1206734.4 (emmamglass/ProbioticsAndWomensHealth): Amino sugar and nucleotide sugar metabolism
Organism: Nocardia paucivorans NBRC 100373
12 reactions and 16 genes.
The model file names no subsystems; reactions are grouped by the subsystem or pathway that their identifiers have in BiGG, VMH, KEGG or MetaCyc, so a group may be only a fragment of its pathway.
The model names genes by KEGG entries, such as huw:FPZ11_15510. These are probably homologs, not this organism's own genes.

1. chitobiose N-acetylglucosaminohydrolase, EC 3.2.1.52
   Chitobiose + H2O <=> 2 N-Acetyl-beta-D-glucosamine  (cytosol)
   Genes: huw:FPZ11_15510 or ncy:NOCYR_5328 or rmr:Rmar_0925 or rbar:AWN76_000305 or aak:AA2016_0161

2. Udp-4-Deoxy-4-Formamido-L-Arabinose:Undecaprenyl-Phosphate 4-Deoxy-4-Formamido-L-Arabinosyltransferase, EC 2.4.2.-, 2.7.8.30
   UDP-L-Ara4FN + H+ + Undecaprenylphosphate <=> Undecaprenyl phosphate alpha-L-Ara4FN + UDP  (cytosol)
   Genes: nfa:NFA_19830

3. UDP-N-acetylmuramate:NADP+ oxidoreductase, EC 1.1.1.158, 1.3.1.98
   NADP + UDP-MurNAc <=> NADPH + H+ + UDP-N-acetylglucosamine enolpyruvate  (cytosol)
   Genes: nsr:NS506_00177

4. UDP-N-acetylmuramate:NADP+ oxidoreductase, EC 1.1.1.158, 1.3.1.98
   UDP-MurNAc + NAD <=> NADH + H+ + UDP-N-acetylglucosamine enolpyruvate  (cytosol)
   Genes: nsr:NS506_00177

5. CDP-4-dehydro-3,6-dideoxy-D-glucose:NAD+ 3-oxydoreductase, EC 1.17.1.1
   CDP-4-dehydro-3,6-dideoxy-D-glucose + H2O + NAD <=> CDP-4-dehydro-6-deoxy-D-glucose + NADH + H+  (cytosol)
   Genes: afr:AFE_0860 or htl:HPTL_1738 or bgo:BM43_3936

6. CDP-4-dehydro-3,6-dideoxy-D-glucose:NADP+ 3-oxydoreductase, EC 1.17.1.1
   H2O + NADP + CDP-4-dehydro-3,6-dideoxy-D-glucose <=> NADPH + H+ + CDP-4-dehydro-6-deoxy-D-glucose  (cytosol)
   Genes: afr:AFE_0860 or htl:HPTL_1738 or bgo:BM43_3936

7. rxn07474, EC 2.6.1.87, 2.6.1.92
   UDP-L-Ara4O + L-Glutamate <=> UDP-L-Ara4N + 2-Oxoglutarate  (cytosol)
   Genes: pbh:AAW51_4487

8. N-Acetyl-D-glucosamine-6-phosphate amidohydrolase, EC 3.5.1.25
   N-Acetyl-D-glucosamine 6-phosphate + H2O <=> Acetate + D-Glucosamine phosphate  (cytosol)
   Genes: phw:G7075_16130

9. Phosphoglucosamine Mutase, EC 5.4.2.10
   D-Glucosamine phosphate <=> D-Glucosamine1-phosphate  (cytosol)
   Genes: nfa:NFA_8680

10. Glucosamine-1-Phosphate N-Acetyltransferase, EC 2.3.1.157
   Acetyl-CoA + D-Glucosamine1-phosphate => CoA + H+ + N-Acetyl-D-glucosamine1-phosphate  (cytosol)
   Genes: ncy:NOCYR_4667

11. Udp-N-Acetylglucosamine Diphosphorylase, EC 2.7.7.23
   N-Acetyl-D-glucosamine1-phosphate + UTP <=> PPi + UDP-N-acetylglucosamine  (cytosol)
   Genes: ncy:NOCYR_4667

12. Phosphoenolpyruvate:Udp-N-Acetyl-D-Glucosamine 1-Carboxyvinyl-Transferase, EC 2.5.1.7
   UDP-N-acetylglucosamine + Phosphoenolpyruvate => UDP-N-acetylglucosamine enolpyruvate + Phosphate  (cytosol)
   Genes: ncy:NOCYR_1140 or noi:FCL41_08575